One subsystem of blankName (saracardoso/Metabolic_Models), a genome-scale metabolic model of Homo sapiens: 94 reactions and 109 genes.

- ATP + glycerol -> ADP + H+ + sn-glycerol-3-phosphate in the mitochondria. MAR00448 (EC 2.7.1.30), encoded by GK5 or GK2 or GK or GK3. PMID 6316940. Closed in the default model.
- sn-glycerol-3-phosphate + acyl-CoA pool -> CoA + 1-acylglycerol-3P pool in the mitochondria. MAR00579 (EC 2.3.1.15), encoded by GPAM or GPAT3 or GPAT4 or GPAT2. PMID 12573444, 17170135, 17389595.
- 1-acylglycerol-3P pool + acyl-CoA pool -> CoA + phosphatidate-CL pool in the mitochondria. MAR00580 (EC 2.3.1.51), encoded by ABHD5 or AGPAT4 or MBOAT2 or AGPAT5 or AGPAT3 or AGPAT2 or MBOAT1 or LCLAT1 or AGPAT1. PMID 16620771.
- CTP + H+ + phosphatidate-CL pool -> CDP-diacylglycerol-CL pool + PPi in the mitochondria. MAR00581 (EC 2.7.7.41), encoded by CDS2 or CDS1. PMID 1330695, 9115637.
- CDP-diacylglycerol-CL pool + sn-glycerol-3-phosphate -> CMP + H+ + PGP-CL pool in the mitochondria. MAR00582 (EC 2.7.8.5), encoded by PGS1. PMID 10799718, 12531542, 566612.
- H2O + PGP-CL pool -> PG-CL pool + Pi in the mitochondria. MAR00584 (EC 3.1.3.27), no gene assigned. PMID 10799718, 12531542, 566612.
- CDP-diacylglycerol-CL pool + PG-CL pool -> CL pool + CMP + H+ in the mitochondria. MAR00586 (EC 2.7.8.-), encoded by CRLS1. PMID 10799718, 12531542, 1550861, 566612, 7833797.
- DHAP + H+ + NADH -> NAD+ + sn-glycerol-3-phosphate in the peroxisome. MAR00481 (EC 1.1.1.8), encoded by GPD1L or GPD1. PMID 17045662, 7772607.
- 1-acylglycerol-3P pool + acyl-CoA pool -> CoA + phosphatidate-LD-PC pool in the cytosol. MAR00589 (EC 2.3.1.51), encoded by ABHD5 or AGPAT4 or MBOAT2 or AGPAT5 or AGPAT3 or AGPAT2 or MBOAT1 or LCLAT1 or AGPAT1. PMID 16620771. Closed in the default model.
- H2O + phosphatidate-LD-PC pool -> 1,2-diacylglycerol-LD-PC pool + Pi in the cytosol. MAR00597 (EC 3.1.3.4), encoded by PLPP1 or LPIN2 or PLPPR2 or PLPPR4 or PLPPR3 or LPIN3 or LPIN1 or PLPP2 or PLPP5 or PLPP3 or PLPP4. PMID 8403799, 9370313. Closed in the default model.
- 1,2-diacylglycerol-LD-PC pool + CDP-choline -> CMP + H+ + PC-LD pool in the cytosol. MAR00625 (EC 2.7.8.2), encoded by CHPT1 or CEPT1. PMID 3029085, 6295501.
- PC-LD pool + serine -> choline + PS-LD pool in the cytosol. MAR00623 (EC 2.7.8.29), encoded by PTDSS1. PMID 10718344, 10600531.
- ATP + choline -> ADP + H+ + phosphocholine in the cytosol. MAR00636 (EC 2.7.1.32), encoded by CHKB or CHKA. PMID 11964179, 1618328, 199433, 9370318. Closed in the default model.
- CTP + H+ + phosphocholine -> CDP-choline + PPi in the cytosol. MAR00638 (EC 2.7.7.15), encoded by PCYT1B or PCYT1A. PMID 10480912, 2557076, 8385107, 9593753.
- 1,2-diacylglycerol-bile-PC pool + CDP-choline -> bile-PC pool + CMP + H+ in the cytosol. MAR00468 (EC 2.7.8.2), encoded by CHPT1 or CEPT1. PMID 3029085, 6295501. Closed in the default model.
- H2O + phosphocholine -> choline + Pi in the cytosol. MAR08424 (EC 3.1.3.75), encoded by PHOSPHO1.
- acetyl-CoA + choline -> acetylcholine + CoA in the cytosol. MAR00640 (EC 2.3.1.6), encoded by CHAT. Closed in the default model.
- acetylcholine + H2O -> acetate + choline + H+ in the cytosol. MAR00641 (EC 3.1.1.7, 3.1.1.8), encoded by ACHE or BCHE. Closed in the default model.
- H+ + PS-LD pool -> CO2 + PE-LD pool in the cytosol. MAR00627 (EC 4.1.1.65), encoded by PISD.
- PE-LD pool + serine -> ethanolamine + PS-LD pool in the cytosol. MAR00622 (EC 2.7.8.29), encoded by PTDSS2. PMID 15052332. Closed in the default model.
- ethanolamine -> acetaldehyde + H+ + NH3 in the cytosol. MAR00647 (EC 4.3.1.7), no gene assigned. Closed in the default model.
- ATP + ethanolamine -> ADP + ethanolamine-phosphate + H+ in the cytosol. MAR00648 (EC 2.7.1.82), encoded by CHKB or CHKA or ETNK1 or ETNK2. PMID 216713, 9370318. Closed in the default model.
- ethanolamine-phosphate + H2O -> ethanolamine + Pi in the cytosol. MAR00649 (EC 3.1.3.75), encoded by PHOSPHO1. PMID 14983068.
- CTP + ethanolamine-phosphate + H+ -> CDP-ethanolamine + PPi in the cytosol. MAR00651 (EC 2.7.7.14), encoded by PCYT2. PMID 8385107.
- 1,2-diacylglycerol-LD-PE pool + CDP-ethanolamine -> CMP + H+ + PE-LD pool in the cytosol. MAR00614 (EC 2.7.8.1), encoded by CEPT1 or SELENOI. PMID 17132865.
- H2O + PE-LD pool -> ethanolamine + H+ + phosphatidate-LD-PE pool in the cytosol. MAR00642 (EC 3.1.4.4), encoded by PLD1 or PLD3 or PLD2 or PLD4. PMID 1869526. Closed in the default model.
- H2O + phosphatidate-LD-PE pool -> 1,2-diacylglycerol-LD-PE pool + Pi in the cytosol. MAR00598 (EC 3.1.3.4), encoded by PLPP1 or LPIN2 or PLPPR2 or PLPPR4 or PLPPR3 or LPIN3 or LPIN1 or PLPP2 or PLPP5 or PLPP3 or PLPP4. PMID 8403799, 9370313.
- H2O + PE-LD pool -> 1-acyl-PE pool + H+ + fatty acid pool in the cytosol. MAR00643 (EC 3.1.1.4), encoded by PLA2G10 or PLA2G3 or PLA2G4C or PLA2G4A or PLA2G2D or PLA2G12A or PLA2G5 or PLA2G12B or PLA2G2F or PLA2G4D or PLB1 or PLA2G4F or JMJD7-PLA2G4B or PLA2G1B or PLAAT3 or PLA2G6 or PLA2G2C or PLA2G4E or PLA2G2A or PLA2G2E or PLA2G4B.
- 1-acyl-PE pool + acyl-CoA pool -> CoA + PE-LD pool in the cytosol. MAR00644 (EC 2.3.1.23), encoded by LPCAT2 or LPCAT3 or LPCAT1 or LPCAT4. Closed in the default model.
- PE-LD pool + SAM -> H+ + PE-NME-LD pool + SAH in the cytosol. MAR00653 (EC 2.1.1.17), encoded by PEMT. Closed in the default model.
- PE-NME-LD pool + SAM -> H+ + PPE-NME2-LD pool + SAH in the cytosol. MAR00654 (EC 2.1.1.17), encoded by PEMT. PMID 12431977. Closed in the default model.
- PPE-NME2-LD pool + SAM -> H+ + PC-LD pool + SAH in the cytosol. MAR00657 (EC 2.1.1.17), encoded by PEMT. PMID 12431977. Closed in the default model.
- H2O + PC-LD pool -> choline + H+ + phosphatidate-LD-PC pool in the cytosol. MAR00629 (EC 3.1.4.4), encoded by PLD1 or PLD3 or PLD2 or PLD4 or PLD6. PMID 10425394, 10818442, 1869526. Closed in the default model.
- H2O + PC-LD pool -> 2-lysolecithin pool + H+ + fatty acid pool in the cytosol. MAR00630 (EC 3.1.1.4), encoded by PLA2G10 or PLA2G3 or PLA2G4C or PLA2G4A or PLA2G2D or PLA2G12A or PLA2G5 or PLA2G12B or PLA2G2F or PLA2G4D or PLB1 or PLA2G4F or JMJD7-PLA2G4B or PLA2G1B or PLAAT3 or PLA2G6 or PLA2G2C or PLA2G4E or PLA2G2A or PLA2G2E or PLA2G4B. PMID 11275266, 14744027, 7356635. Closed in the default model.
- 2-lysolecithin pool + acyl-CoA pool -> CoA + PC-LD pool in the cytosol. MAR00632 (EC 2.3.1.23), encoded by LPCAT2 or LPCAT3 or LPCAT1 or LPCAT4.
- cholesterol + PC-LD pool -> 2-lysolecithin pool + cholesterol-ester pool in the cytosol. MAR00634 (EC 2.3.1.43), encoded by LCAT. PMID 4335615, 4340992, 9829992. Closed in the default model.
- 2-lysolecithin pool + H2O -> H+ + sn-glycerol-3-PC + fatty acid pool in the cytosol. MAR00633 (EC 3.1.1.5), encoded by LYPLA2 or PNPLA6 or PLA2G15 or LGALS13 or CLC or PLA2G4A or LYPLA1 or PNPLA7 or PNPLA8 or PLB1 or ASPG or CLCF1. Closed in the default model.
- H2O + sn-glycerol-3-PC -> choline + H+ + sn-glycerol-3-phosphate in the cytosol. MAR00635 (EC 3.1.4.2), encoded by GPCPD1.
- sn-glycerol-3-phosphate [cytosol] + ubiquinone [mitochondria] -> DHAP [cytosol] + ubiquinol [mitochondria]. MAR00483 (EC 1.1.5.3), encoded by GPD2. PMID 11955283, 2115809, 2923620, 3338458, 340460, 8401296, 8549872, 8579375, 9171333, 9244403, 9559543.
- DHAP + H+ + NADPH -> NADP+ + sn-glycerol-3-phosphate in the cytosol. MAR00478 (EC 1.1.1.94), encoded by GPD1. PMID 16460752. Closed in the default model.
- FAD + sn-glycerol-3-phosphate -> DHAP + FADH2 in the cytosol. MAR00482 (EC 1.1.5.3), encoded by GPD2.
- DHAP + H+ + NADH -> NAD+ + sn-glycerol-3-phosphate in the cytosol. MAR00479 (EC 1.1.1.8), encoded by GPD1L or GPD1. PMID 17045662, 7772607. Closed in the default model.
- sn-glycerol-3-phosphate + CDP-diacylglycerol-CL pool -> CMP + H+ + PGP-CL pool in the cytosol. Phosphatidyl-CMP: Glycerophosphate Phosphatidyltransferase (EC 2.7.8.11), encoded by PGS1. PMID 10799718. Closed in the default model.
- H2O + PGP-CL pool -> Pi + PG-CL pool in the cytosol. Phosphatidylglycerol Phosphate Phosphatase (Homo Sapiens) (EC 3.1.3.27), encoded by PTPMT1. PMID 10799718. Closed in the default model.
- PG-CL pool + CDP-diacylglycerol-CL pool -> CL pool + CMP + H+ in the cytosol. Cardiolipin Synthase (Homo Sapiens) (EC 2.3.1.21), encoded by CRLS1. PMID 10799718. Closed in the default model.
- H2O + sn-glycerol-3-PC -> glycerol + H+ + phosphocholine in the cytosol. MAR09805 (EC 3.1.4.38), encoded by ENPP6. Closed in the default model.
- ATP + glycerol -> ADP + H+ + sn-glycerol-3-phosphate in the cytosol. MAR00450 (EC 2.7.1.30), encoded by GK5 or GK2 or GK or GK3. PMID 15845384, 6316940. Closed in the default model.
- H2O + sn-glycerol-3-PC -> choline + H+ + Glycerol 2-Phosphate in the cytosol. Glycerophosphocholine Phosphodiesterase (EC 3.1.4.2), encoded by GPCPD1. PMID 182119, 3829393.
- alkyl-glycerone-3-phosphate + 2 H+ + NADPH + fatty acid pool -> 2-acyl-1-alkyl-sn-glycero-3-phosphate + H2O + NADP+ in the cytosol. MAR07597, no gene assigned. Closed in the default model.
- 1-acyl-PE pool + H2O -> H+ + sn-glycerol-3-PE + fatty acid pool in the cytosol. MAR00645 (EC 3.1.1.5), encoded by LYPLA2 or PNPLA6 or PLA2G15 or LGALS13 or CLC or PLA2G4A or LYPLA1 or PNPLA7 or PNPLA8 or PLB1 or ASPG or CLCF1.
- H2O + sn-glycerol-3-PE -> ethanolamine + H+ + sn-glycerol-3-phosphate in the cytosol. MAR00646 (EC 3.1.4.2), encoded by GPCPD1.
- 1,2-diacylglycerol-LD-PS pool + CDP-ethanolamine -> CMP + H+ + PE-PS-LD pool in the cytosol. MAR00615 (EC 2.7.8.1), encoded by CEPT1 or SELENOI. PMID 17132865. Closed in the default model.
- CO2 + PE-PS-LD pool -> H+ + PS-LD pool in the cytosol. MAR00616 (EC 4.1.1.65), encoded by PISD. PMID 15052332, 6859873, 9211308. Closed in the default model.
- H2O + PS-LD pool -> H+ + phosphatidate-LD-PS pool + serine in the cytosol. MAR00660 (EC 3.1.4.4), encoded by PLD1 or PLD3 or PLD2 or PLD4. PMID 11182251. Closed in the default model.
- H2O + phosphatidate-LD-PS pool -> 1,2-diacylglycerol-LD-PS pool + Pi in the cytosol. MAR00599 (EC 3.1.3.4), encoded by PLPP1 or LPIN2 or PLPPR2 or PLPPR4 or PLPPR3 or LPIN3 or LPIN1 or PLPP2 or PLPP5 or PLPP3 or PLPP4. PMID 8403799, 9370313. Closed in the default model.
- ethanolamine-phosphate + SAM -> H+ + N-methylethanolamine-phosphate + SAH in the cytosol. MAR04627 (EC 2.1.1.103), encoded by CYP27A1. PMID 2403362. Closed in the default model.
- N-methylethanolamine-phosphate + SAM -> 2 H+ + phosphodimethylethanolamine + SAH in the cytosol. MAR04838 (EC 2.1.1.103), encoded by CYP27A1. PMID 2403362. Closed in the default model.
- phosphodimethylethanolamine + SAM -> phosphocholine + SAH in the cytosol. MAR04839 (EC 2.1.1.103), encoded by CYP27A1. PMID 2403362. Closed in the default model.
- 1-acylglycerol-3P pool + acyl-CoA pool -> CoA + phosphatidate-LD-PE pool in the cytosol. MAR00590 (EC 2.3.1.51), encoded by ABHD5 or AGPAT4 or MBOAT2 or AGPAT5 or AGPAT3 or AGPAT2 or MBOAT1 or LCLAT1 or AGPAT1. PMID 16620771. Closed in the default model.
- 1-acylglycerol-3P pool + acyl-CoA pool -> CoA + phosphatidate-LD-PS pool in the cytosol. MAR00591 (EC 2.3.1.51), encoded by ABHD5 or AGPAT4 or MBOAT2 or AGPAT5 or AGPAT3 or AGPAT2 or MBOAT1 or LCLAT1 or AGPAT1. PMID 16620771. Closed in the default model.
- 1-acylglycerol-3P pool + acyl-CoA pool -> CoA + phosphatidate-LD-PI pool in the cytosol. MAR00592 (EC 2.3.1.51), encoded by ABHD5 or AGPAT4 or MBOAT2 or AGPAT5 or AGPAT3 or AGPAT2 or MBOAT1 or LCLAT1 or AGPAT1. PMID 16620771. Closed in the default model.
- H2O + phosphatidate-LD-PI pool -> 1,2-diacylglycerol-LD-PI pool + Pi in the cytosol. MAR00600 (EC 3.1.3.4), encoded by PLPP1 or LPIN2 or PLPPR2 or PLPPR4 or PLPPR3 or LPIN3 or LPIN1 or PLPP2 or PLPP5 or PLPP3 or PLPP4. PMID 8403799, 9370313. Closed in the default model.
- CTP + H+ + phosphatidate-LD-PI pool -> CDP-diacylglycerol-LD-PI pool + PPi in the cytosol. Phosphatidate Cytidylyltransferase (EC 2.7.7.41), encoded by CDS2 or CDS1. Closed in the default model.
- CDP-diacylglycerol-LD-PI pool + PPi -> CTP + H+ + phosphatidate-LD-PI pool in the cytosol. MAR00607 (EC 2.7.7.41), encoded by CDS2 or CDS1. PMID 1330695, 9370329. Closed in the default model.
- CDP-diacylglycerol-LD-PI pool + inositol -> CMP + H+ + PI pool in the cytosol. MAR00610 (EC 2.7.8.11), encoded by CDIPT. PMID 9370331. Closed in the default model.
- 1-acylglycerol-3P pool + acyl-CoA pool -> CoA + phosphatidate-LD-SM pool in the cytosol. MAR00593 (EC 2.3.1.51), encoded by ABHD5 or AGPAT4 or MBOAT2 or AGPAT5 or AGPAT3 or AGPAT2 or MBOAT1 or LCLAT1 or AGPAT1. PMID 16620771. Closed in the default model.
- H2O + phosphatidate-LD-SM pool -> 1,2-diacylglycerol-LD-SM pool + Pi in the cytosol. MAR00601 (EC 3.1.3.4), encoded by PLPP1 or LPIN2 or PLPPR2 or PLPPR4 or PLPPR3 or LPIN3 or LPIN1 or PLPP2 or PLPP5 or PLPP3 or PLPP4. PMID 8403799, 9370313. Closed in the default model.
- 1-acylglycerol-3P-bile-PC pool + acyl-CoA-bile-PC pool -> CoA + phosphatidate-bile-PC pool in the cytosol. MAR00594 (EC 2.3.1.51), encoded by ABHD5 or AGPAT4 or MBOAT2 or AGPAT5 or AGPAT3 or AGPAT2 or MBOAT1 or LCLAT1 or AGPAT1. PMID 16620771. Closed in the default model.
- H2O + phosphatidate-bile-PC pool -> 1,2-diacylglycerol-bile-PC pool + Pi in the cytosol. MAR00602 (EC 3.1.3.4), encoded by PLPP1 or LPIN2 or PLPPR2 or PLPPR4 or PLPPR3 or LPIN3 or LPIN1 or PLPP2 or PLPP5 or PLPP3 or PLPP4. PMID 15258914, 17463059. Closed in the default model.
- CDP-diacylglycerol-LD-PI pool + inositol -> CMP + H+ + PI pool in the endoplasmic reticulum. MAR00613 (EC 2.7.8.11), encoded by CDIPT. PMID 9370331. Closed in the default model.
- NADP+ + 1-acylglycerol-3P pool <-> acylglycerone-phosphate + H+ + NADPH in the cytosol. MAR07591 (EC 1.1.1.2), encoded by AKR1A1. PMID 7669785.
- acylglycerone-phosphate + Hydroxy Alkyl Chain -> alkyl-glycerone-3-phosphate + H+ + fatty acid pool in the peroxisome. MAR07594 (EC 2.5.1.26), encoded by AGPS.
- 2-acetyl-1-alkyl-sn-glycero-3-phosphocholine + H2O -> 1-organyl-2-lyso-sn-glycero-3-phosphocholine + acetate + H+ in the extracellular. MAR07612 (EC 3.1.1.47), encoded by PLA2G7. Closed in the default model.
- ATP + glycerone -> ADP + DHAP + H+ in the extracellular. MAR07755 (EC 2.7.1.29), encoded by TKFC. Closed in the default model.
- acetylcholine + CoA -> acetyl-CoA + choline in the nucleus. MAR08362 (EC 2.3.1.6), encoded by CHAT. Closed in the default model.
- acetylcholine + H2O -> acetate + choline + H+ in the extracellular. MAR08421 (EC 3.1.1.7, 3.1.1.8), encoded by ACHE or BCHE. Closed in the default model.
- 2-acetyl-1-alkyl-sn-glycero-3-phosphocholine + H2O -> 1-alkyl-2-lysoglycerol-3-phosphocholine + acetate + H+ in the extracellular. MAR08519 (EC 3.1.1.47), encoded by PLA2G7. Closed in the default model.
- 1-radyl-2-acyl-sn-glycero-3-phosphocholine + H2O -> 1-alkyl-2-lysoglycerol-3-phosphocholine + H+ + fatty acid pool in the cytosol. MAR08522, no gene assigned. Closed in the default model.
- 1-alkyl-2-lysoglycerol-3-phosphocholine + acetyl-CoA -> 2-acetyl-1-alkyl-sn-glycero-3-phosphocholine + CoA in the cytosol. MAR08521, encoded by LPCAT2 or LPCAT1 or LPCAT4. Closed in the default model.
- 2-acetyl-1-alkyl-sn-glycero-3-phosphocholine + H2O -> 1-organyl-2-lyso-sn-glycero-3-phosphocholine + acetate + H+ in the cytosol. MAR07611 (EC 3.1.1.47), encoded by PAFAH1B1 or PAFAH1B3 or PAFAH2 or ASPG or PAFAH1B2. Closed in the default model.
- 1-organyl-2-lyso-sn-glycero-3-phosphocholine + acetyl-CoA -> 2-acetyl-1-alkyl-sn-glycero-3-phosphocholine + CoA in the cytosol. MAR07613 (EC 2.3.1.67), encoded by LPCAT2 or LPCAT1. Closed in the default model.
- 2-acetyl-1-alkyl-sn-glycero-3-phosphocholine + H2O -> 1-alkyl-2-lysoglycerol-3-phosphocholine + acetate + H+ in the cytosol. MAR08518 (EC 3.1.1.47), encoded by PAFAH1B1 or PAFAH1B3 or PAFAH2 or ASPG or PAFAH1B2. Closed in the default model.
- 1-alkyl-2-lysoglycerol-3-phosphocholine + H2O -> choline + H+ + 1-Alkyl-Sn-Glycerol 3-Phosphate in the cytosol. RE3378C (EC 1.14.14.1), no gene assigned. Closed in the default model.
- acetyl-CoA + 1-Alkyl-Sn-Glycerol 3-Phosphate <-> CoA + 1-Alkyl-2-Acetyl-Sn-Glycerol 3-Phosphate in the cytosol. RE3039C, no gene assigned.
- H2O + 1-Alkyl-2-Acetyl-Sn-Glycerol 3-Phosphate <-> 1-alkyl-2-acetyl-sn-glycerol + Pi in the cytosol. Alkylacetylglycerophosphatase (EC 3.1.3.59), no gene assigned. PMID 8786821.
- H2O + PC-LD pool -> choline + H+ + phosphatidate-LD-PC pool in the Golgi apparatus. MAR08523 (EC 3.1.4.4), encoded by PLD1 or PLD3 or PLD2 or PLD4. Closed in the default model.
- CTP + H+ + phosphatidate-LD-PI pool -> PPi + CDP-diacylglycerol-LD-PI pool in the mitochondria. Phosphatidate Cytidylyltransferase (EC 2.7.7.41), encoded by CDS2 or CDS1. Closed in the default model.
- 1,2-diacylglycerol-LD-TAG pool + ATP -> ADP + H+ + phosphatidate-LD-TAG pool in the nucleus. Diacylglycerol Phosphate Kinase (Homo Sapiens) (EC 2.7.1.107), encoded by DGKZ or DGKI. Closed in the default model.
- PE-LD pool + 3 SAM -> 3 H+ + PC-LD pool + 3 SAH in the endoplasmic reticulum. Phosphatidylethanolamine N-Methyltransferase (EC 2.1.1.17), encoded by PEMT. PMID 9989271. Closed in the default model.
- H2O + PC-LD pool -> choline + H+ + phosphatidate-LD-PC pool in the endoplasmic reticulum. MAR08525 (EC 3.1.4.4), encoded by PLD1 or PLD3 or PLD2 or PLD4. Closed in the default model.
- H+ + PS-LD pool -> CO2 + PE-LD pool in the mitochondria. Phosphatidylserine Decarboxylase (EC 4.1.1.65), encoded by PISD. PMID 15052331, 9370338. Closed in the default model.
- PE-LD pool + 3 SAM -> 3 H+ + 3 SAH + PC-LD pool in the mitochondria. Phosphatidylethanolamine N-Methyltransferase (EC 2.1.1.17), encoded by PEMT. PMID 9989271. Closed in the default model.
- H2O + PC-LD pool -> choline + H+ + phosphatidate-LD-PC pool in the mitochondria. Choline Phosphatase (EC 3.1.4.4), encoded by PLD1. PMID 11481335, 8530346. Closed in the default model.
- alkyl-glycerone-3-phosphate + H+ + NADPH -> NADP+ + 1-Alkyl-Sn-Glycerol 3-Phosphate in the cytosol. Alcohol Dehydrogenase (NADP+) (EC 1.1.1.2), encoded by AKR1A1. PMID 3615425.

Genes: GK5, GK2, GK, GK3, CHPT1, CEPT1, GPD1, GPD1L, GPD2, GPAM, GPAT3, GPAT4, GPAT2, ABHD5, AGPAT4, MBOAT2, AGPAT5, AGPAT3, AGPAT2, MBOAT1, LCLAT1, AGPAT1, CDS2, CDS1, PGS1, CRLS1, PLPP1, LPIN2, PLPPR2, PLPPR4, PLPPR3, LPIN3, LPIN1, PLPP2, PLPP5, PLPP3, PLPP4, CDIPT, SELENOI, PISD, PTDSS2, PTDSS1, PLD1, PLD3, PLD2, PLD4, PLD6, PLA2G10, PLA2G3, PLA2G4C, PLA2G4A, PLA2G2D, PLA2G12A, PLA2G5, PLA2G12B, PLA2G2F, PLA2G4D, PLB1, PLA2G4F, JMJD7-PLA2G4B, PLA2G1B, PLAAT3, PLA2G6, PLA2G2C, PLA2G4E, PLA2G2A, PLA2G2E, PLA2G4B, LPCAT2, LPCAT3, LPCAT1, LPCAT4, LYPLA2, PNPLA6, PLA2G15, LGALS13, CLC, LYPLA1, PNPLA7, PNPLA8, ASPG, CLCF1, LCAT, GPCPD1, CHKB, CHKA, PCYT1B, PCYT1A, CHAT, ACHE, BCHE, ETNK1, ETNK2, PHOSPHO1, PCYT2, PEMT, CYP27A1, AKR1A1, AGPS, PAFAH1B1, PAFAH1B3, PAFAH2, PAFAH1B2, PLA2G7, TKFC, ENPP6, DGKZ, DGKI, PTPMT1

Subsystem: Glycerophospholipid metabolism